AGORA 1.03 Cryptobacterium curtum DSM 15641: Nucleotide interconversion
Organism: Cryptobacterium curtum DSM 15641
45 reactions and 17 genes.

1. Adenylate Kinase, EC 2.7.4.3
   AMP + ATP ⇌ 2 ADP  (cytosol)
   Genes: 469378.4.peg.651

2. Adentylate Kinase (GTP), EC 2.7.4.10, 2.7.4.4
   AMP + GTP ⇌ ADP + GDP  (cytosol)
   Genes: 469378.4.peg.651

3. Adenosine Kinase, EC 2.7.1.20, 2.7.1.74
   Adenosine + ATP → ADP + AMP + H+  (cytosol)
   Genes: g.1643.peg.826

4. Adenylosuccinate Synthase, EC 6.3.4.4
   L-aspartate(1-) + GTP + IMP → N6-(1,2-Dicarboxyethyl)-AMP + GDP + 2 H+ + phosphate  (cytosol)
   Genes: 469378.4.peg.830

5. 3, 5-Bisphosphate Nucleotidase, EC 3.1.3.7, 3.1.3.97
   H2O + adenosine 3,5-bismonophosphate(4-) → AMP + phosphate  (cytosol)
   Genes: unknown gene

6. Cytidylate Kinase (CMP), EC 2.7.4.14, 2.7.4.25
   ATP + CMP ⇌ ADP + CDP  (cytosol)
   Genes: g.1643.peg.951

7. adenylate kinase (CTP)
   AMP + CTP ⇌ ADP + CDP  (cytosol)
   Genes: 469378.4.peg.651

8. Nucleoside-Diphosphate Kinase (ATP:CDP), EC 2.7.4.6
   ATP + CDP ⇌ ADP + CTP  (cytosol)
   Genes: g.1643.peg.842

9. ribonucleoside-triphosphate reductase (CTP), EC 1.17.4.2
   CTP + Reduced thioredoxin → dCTP + H2O + Oxidized thioredoxin  (cytosol)
   Genes: g.1643.peg.129

10. adenylate kinase (dCTP)
   AMP + dCTP ⇌ ADP + dCDP  (cytosol)
   Genes: 469378.4.peg.651

11. Cytidylate Kinase (dCMP), EC 2.7.4.13, 2.7.4.14, 2.7.4.25
   ATP + dCMP ⇌ ADP + dCDP  (cytosol)
   Genes: g.1643.peg.951

12. Nucleoside-Diphosphate Kinase (ATP:dCDP), EC 2.7.4.6
   ATP + dCDP ⇌ ADP + dCTP  (cytosol)
   Genes: g.1643.peg.842

13. Deoxyuridine Phosphorylase, EC 2.4.2.1, 2.4.2.2, 2.4.2.3
   Deoxyuridine + phosphate ⇌ 2-Deoxy-D-ribose 1-phosphate + uracil  (cytosol)
   Genes: g.1643.peg.1172

14. IMP Dehydrogenase, EC 1.1.1.205
   H2O + IMP + NAD+ → H+ + NADH + Xanthosine 5-phosphate  (cytosol)
   Genes: 469378.4.peg.1276

15. GMP Synthase, EC 6.3.5.2
   ATP + L-glutamine + H2O + Xanthosine 5-phosphate → AMP + L-glutamate(1-) + GMP + 2 H+ + Diphosphate  (cytosol)
   Genes: 469378.4.peg.701

16. Guanylate Kinase (GMP:ATP), EC 2.7.4.8
   ATP + GMP ⇌ ADP + GDP  (cytosol)
   Genes: g.1643.peg.1075 or g.1643.peg.1075

17. guanylate kinase (GMPdATP), EC 2.7.4.8
   dATP + GMP ⇌ dADP + GDP  (cytosol)
   Genes: g.1643.peg.1075

18. adenylate kinase (dATP)
   AMP + dATP ⇌ ADP + dADP  (cytosol)
   Genes: 469378.4.peg.651

19. Nucleoside-Diphosphate Kinase (ATP:dADP), EC 2.7.4.6
   ATP + dADP ⇌ ADP + dATP  (cytosol)
   Genes: g.1643.peg.842

20. ATP:AMP Phosphotransferase Ec:2.7.4.11
   ATP + dAMP(2-) ⇌ ADP + dADP  (cytosol)
   Genes: g.1643.peg.1050

21. Nucleoside-Diphosphate Kinase (ATP:GDP), EC 2.7.4.6
   ATP + GDP ⇌ ADP + GTP  (cytosol)
   Genes: g.1643.peg.842

22. Nucleoside-Diphosphate Kinase (ATP:UDP), EC 2.7.4.6
   ATP + UDP ⇌ ADP + UTP  (cytosol)
   Genes: 469378.4.peg.298

23. CTP Synthase (NH3), EC 6.3.4.2
   ATP + Ammonium + UTP → ADP + CTP + 2 H+ + phosphate  (cytosol)
   Genes: g.1643.peg.1235

24. ribonucleoside-triphosphate reductase (UTP), EC 1.17.4.2
   Reduced thioredoxin + UTP → dUTP + H2O + Oxidized thioredoxin  (cytosol)
   Genes: g.1643.peg.129

25. adenylate kinase (dUTP)
   AMP + dUTP ⇌ ADP + dUDP  (cytosol)
   Genes: 469378.4.peg.651

26. Nucleoside-Diphosphate Kinase (ATP:dUDP), EC 2.7.4.6
   ATP + dUDP ⇌ ADP + dUTP  (cytosol)
   Genes: g.1643.peg.842

27. ATP:dUMP Phosphotransferase
   ATP + dUMP ⇌ ADP + dUDP  (cytosol)
   Genes: g.1643.peg.1075

28. Uridine triphosphate:AMP phosphotransferase
   AMP + UTP ⇌ ADP + UDP  (cytosol)
   Genes: 469378.4.peg.651

29. Purine-Nucleoside Phosphorylase (Adenosine), EC 2.4.2.1
   Adenosine + phosphate ⇌ Adenine + alpha-D-Ribose 1-phosphate  (cytosol)
   Genes: g.1643.peg.1172

30. Purine-Nucleoside Phosphorylase (Xanthosine), EC 2.4.2.-, 2.4.2.1
   phosphate + xanthosine ⇌ alpha-D-Ribose 1-phosphate + Xanthine  (cytosol)
   Genes: g.1643.peg.1172

31. ribonucleoside-triphosphate reductase (ATP), EC 1.17.4.2
   ATP + Reduced thioredoxin → dATP + H2O + Oxidized thioredoxin  (cytosol)
   Genes: g.1643.peg.129

32. ribonucleoside-triphosphate reductase (GTP), EC 1.17.4.2
   GTP + Reduced thioredoxin → dGTP + H2O + Oxidized thioredoxin  (cytosol)
   Genes: g.1643.peg.129

33. adenylate kinase (dGTP)
   AMP + dGTP ⇌ ADP + dGDP  (cytosol)
   Genes: 469378.4.peg.651

34. Deoxyguanylate Kinase (dGMP:ATP), EC 2.7.4.12, 2.7.4.13, 2.7.4.8
   ATP + dGMP ⇌ ADP + dGDP  (cytosol)
   Genes: g.1643.peg.1075 or g.1643.peg.1075

35. Nucleoside-Diphosphate Kinase (ATP:dGDP), EC 2.7.4.6
   ATP + dGDP ⇌ ADP + dGTP  (cytosol)
   Genes: g.1643.peg.842

36. Nucleoside triphosphate tripolyhydrolase, EC 3.1.5.1
   dGTP + H2O → Deoxyguanosine + triphosphate(5-)  (cytosol)
   Genes: g.1643.peg.201 or g.1643.peg.616

37. ATP:Deoxyguanosine 5-Phosphotransferase
   ATP + Deoxyguanosine → ADP + dGMP + H+  (cytosol)

38. adenylate kinase (Inorganic triphosphate), EC 2.7.4.3
   AMP + triphosphate(5-) ⇌ ADP + Diphosphate  (cytosol)
   Genes: g.1643.peg.1050

39. thymidylate synthase  (Flavin-dependent, NAD)
   dUMP + FADH2 + 5,10-Methylenetetrahydrofolate → dTMP + FAD + 5,6,7,8-Tetrahydrofolate  (cytosol)
   Genes: unknown gene

40. DTMP Kinase, EC 2.7.4.12, 2.7.4.13, 2.7.4.9
   ATP + dTMP → ADP + dTDP  (cytosol)
   Genes: g.1643.peg.1185

41. adenylate kinase (dTTP)
   AMP + dTTP ⇌ ADP + dTDP  (cytosol)
   Genes: 469378.4.peg.651

42. Nucleoside-Diphosphate Kinase (ATP:dTDP), EC 2.7.4.6
   ATP + dTDP ⇌ ADP + dTTP  (cytosol)
   Genes: g.1643.peg.842

43. UMP Kinase, EC 2.7.4.14, 2.7.4.22, 2.7.4.4
   ATP + UMP ⇌ ADP + UDP  (cytosol)
   Genes: 469378.4.peg.771

44. ITPcytidine 5-phosphotransferase
   Cytidine + ITP(3-) → CMP + H+ + IDP(3-)  (cytosol)
   Genes: g.1643.peg.951

45. Nucleoside-Diphosphate Kinase (ATP:IDP), EC 2.7.4.6
   ATP + IDP(3-) ⇌ ADP + ITP(3-)  (cytosol)
   Genes: g.1643.peg.842

Genes: 469378.4.peg.651, g.1643.peg.1050, g.1643.peg.826, 469378.4.peg.830, g.1643.peg.1235, g.1643.peg.951, g.1643.peg.1075, g.1643.peg.1185, g.1643.peg.1172, 469378.4.peg.701, 469378.4.peg.1276, g.1643.peg.842, 469378.4.peg.298, g.1643.peg.201, g.1643.peg.616, g.1643.peg.129, 469378.4.peg.771